One subsystem of 252583.6 (emmamglass/ProbioticsAndWomensHealth), a genome-scale metabolic model of Vibrio ezurae: 3 reactions and 10 genes.
The model file names no subsystems; reactions are grouped by the subsystem or pathway that their identifiers have in BiGG, VMH, KEGG or MetaCyc, so a group may be only a fragment of its pathway.
Identifiers like vtu:IX91_16590 are KEGG genes, often of other species, which seem to stand in for this genome's matching genes.

1. rxn07573, EC 1.1.1.-
   3-Oxostearoyl-CoA + NADPH + H+ ⇌ 3-Hydroxystearoyl-CoA + NADP  (cytosol)
   Genes: vtu:IX91_16590 or ibu:IB211_01449c or vbr:A6E01_08840 or roc:HF520_05630 or tht:E2K93_14220 or dwd:DSCW_59070 or ror:RORB6_13920 or ala:BFG52_14760

2. rxn07725, EC 4.2.1.-
   (6Z,9Z,12Z,15Z,18Z,21Z)-3-Hydroxytetracosahexa-6,9,12,15,18,21- enoyl-CoA ⇌ (2E,6Z,9Z,12Z,15Z,18Z,21Z)-Tetracosahepta-2,6,9,12,15,18,21-enoyl- CoA + H2O  (cytosol)
   Genes: vbr:A6E01_08575 or vbr:A6E01_12975

3. rxn07741, EC 4.2.1.-
   (6Z,9Z,12Z,15Z,18Z)-3-Hydroxytetracosapenta-6,9,12,15,18-enoyl-CoA ⇌ (2E,6Z,9Z,12Z,15Z,18Z)-Tetracosahexa-2,6,9,12,15,18-enoyl-CoA + H2O  (cytosol)
   Genes: vbr:A6E01_08575 or vbr:A6E01_12975

Genes: vtu:IX91_16590, ibu:IB211_01449c, vbr:A6E01_08840, roc:HF520_05630, tht:E2K93_14220, dwd:DSCW_59070, ror:RORB6_13920, ala:BFG52_14760, vbr:A6E01_08575, vbr:A6E01_12975

Subsystem: Biosynthesis of unsaturated fatty acids